One subsystem of Path2Models BMID000000140337, a genome-scale metabolic model of Paracoccus denitrificans (strain Pd 1222): 7 reactions and 11 genes.
The model assigns no subsystems; reactions are grouped by the KEGG pathway of their KEGG reaction, so a group may be only a fragment of its pathway. Arrows are two-way because the pipeline did not curate directions.

1. Phosphonoacetate phosphonohydrolase, EC 3.11.1.2
   H2O + hydrogen phosphonatoacetate(2-) <-> H(+) + acetate + phosphate  (intracellular)
   Genes: Pden_4739
   KEGG R00318

2. acetyl-CoA:demethylphosphinothricin N-acetyltransferase, EC 2.3.1.-
   H(+) + CoA + N-acetyl demethylphosphinothricin <-> acetyl-CoA(4-) + demethyl-phosphinothricin  (intracellular)
   Genes: Pden_3680
   KEGG R08871

3. R04249, EC 1.1.99.-
   (2-aminoethyl)phosphonic acid zwitterion <-> 1-hydroxy-2-aminoethylphosphonic acid  (intracellular)
   Genes: Pden_1712
   KEGG R04249

4. RXN0-6732.c, EC 2.7.8.37
   H(+) + methylphosphonate + ATP <-> alpha-D-ribose 1-methylphosphonate 5-triphosphate + adenine  (intracellular)
   Genes: Pden_4777 or Pden_4780 or Pden_4781 or Pden_4782
   KEGG R10185

5. RXN0-6733.c, EC 3.6.1.63
   2 H(+) + diphosphate(3-) + alpha-D-ribose 1-methylphosphonate 5-phosphate <-> alpha-D-ribose 1-methylphosphonate 5-triphosphate + H2O  (intracellular)
   Genes: Pden_4421 or Pden_4774
   KEGG R10186

6. alpha-D-Ribose 1-methylphosphonate 5-phosphate <=> alpha-D-Ribose-1,2-cyclic-phosphate-5-phosphate + Methane, EC 4.7.1.1
   alpha-D-ribose 1-methylphosphonate 5-phosphate <-> kegg_C20440 + methane  (intracellular)
   Genes: Pden_4779
   KEGG R10204

7. alpha-D-Ribose-1,2-cyclic-phosphate-5-phosphate + H2O <=> D-Ribose 1,5-bisphosphate, EC 3.1.4.55
   kegg_C20440 + H2O <-> alpha-D-ribose 1,5-bisphosphate  (intracellular)
   Genes: Pden_2147
   KEGG R10205

Genes: Pden_4739, Pden_3680, Pden_1712, Pden_4777, Pden_4780, Pden_4781, Pden_4782, Pden_4421, Pden_4774, Pden_4779, Pden_2147

Subsystem: Phosphonate and phosphinate metabolism